# Metabolic pathways - Saccharomyces cerevisiae (budding yeast) (part 4 of 8)
KEGG pathway sce01100
Organism: Saccharomyces cerevisiae (budding yeast) (Eukaryotes > Fungi > Ascomycetes > Saccharomycetes)

C10-C20 isoprenoid biosynthesis, non-plant eukaryotes (module M00367, complete in this genome)
Step 2: Geranyl diphosphate + Isopentenyl diphosphate <=> trans,trans-Farnesyl diphosphate. Geranyl diphosphate + Isopentenyl diphosphate <=> Diphosphate + trans,trans-Farnesyl diphosphate (R02003, EC 2.5.1.10). Catalysed by farnesyl diphosphate synthase: ERG20; geranylgeranyl diphosphate synthase, type III: BTS1.
Step 3: trans,trans-Farnesyl diphosphate + Isopentenyl diphosphate <=> Geranylgeranyl diphosphate. trans,trans-Farnesyl diphosphate + Isopentenyl diphosphate <=> Diphosphate + Geranylgeranyl diphosphate (R02061, EC 2.5.1.29). Catalysed by geranylgeranyl diphosphate synthase, type III: BTS1.

Proline biosynthesis, glutamate => proline (module M00015, complete in this genome)
Step 1: L-Glutamate <=> L-Glutamyl 5-phosphate. ATP + L-Glutamate <=> ADP + L-Glutamyl 5-phosphate (R00239, EC 2.7.2.11). Catalysed by glutamate 5-kinase: PRO1 (YDR300C), YHR033W.
Step 2: L-Glutamyl 5-phosphate <=> L-Glutamate 5-semialdehyde. L-Glutamate 5-semialdehyde + Orthophosphate + NADP+ <=> L-Glutamyl 5-phosphate + NADPH + H+ (R03313, EC 1.2.1.41). Catalysed by glutamate-5-semialdehyde dehydrogenase: PRO2 (YOR323C).
Step 3: L-Glutamate 5-semialdehyde <=> (S)-1-Pyrroline-5-carboxylate. L-Glutamate 5-semialdehyde <=> (S)-1-Pyrroline-5-carboxylate + H2O (R03314). Non-enzymatic.
Step 4: (S)-1-Pyrroline-5-carboxylate <=> L-Proline. Reaction R01251 (PRO3), as in step 3 of module M00972.

Acylglycerol degradation (module M00098, complete in this genome)
Step 1: Triacylglycerol <=> 1,2-Diacyl-sn-glycerol. Triacylglycerol + H2O <=> 1,2-Diacyl-sn-glycerol + Fatty acid (R02250, EC 3.1.1.3). Catalysed by triacylglycerol lipase: TGL2 (YDR058C); TAG lipase / steryl ester hydrolase / phospholipase A2 / LPA acyltransferase: TGL4 (YKR089C), TGL5 (YOR081C); TAG lipase / lysophosphatidylethanolamine acyltransferase: TGL3 (YMR313C); lipase ATG15: ATG15 (YCR068W).
Step 2: 1,2-Diacyl-sn-glycerol <=> 1-Acylglycerol. 1,2-Diacyl-sn-glycerol + H2O <=> 1-Acylglycerol + Fatty acid (R02687, EC 3.1.1.3). Catalysed by triacylglycerol lipase: TGL2; TAG lipase / steryl ester hydrolase / phospholipase A2 / LPA acyltransferase: TGL4, TGL5; TAG lipase / lysophosphatidylethanolamine acyltransferase: TGL3; lipase ATG15: ATG15.
Step 3: 1-Acylglycerol <=> Glycerol. 1-Acylglycerol + H2O <=> Glycerol + Fatty acid (R01351, EC 3.1.1.23). Catalysed by acylglycerol lipase: YJU3 (YKL094W).

UDP-Glc biosynthesis, Glc => UDP-Glc (module M00549, complete in this genome)
Step 1: alpha-D-Glucose <=> alpha-D-Glucose 6-phosphate. Reaction R01786 (GLK1, EMI2, HXK1, HXK2, NGK1), as in step 1 of module M00001.
Step 2: alpha-D-Glucose 6-phosphate <=> D-Glucose 1-phosphate. D-Glucose 1-phosphate <=> alpha-D-Glucose 6-phosphate (R00959, EC 5.4.2.2). Catalysed by phosphoglucomutase: PGM1 (YKL127W), PGM2 (YMR105C), PRM15 (YMR278W).
Step 3: D-Glucose 1-phosphate <=> UDP-glucose. UTP + D-Glucose 1-phosphate <=> Diphosphate + UDP-glucose (R00289, EC 2.7.7.9). Catalysed by UTP--glucose-1-phosphate uridylyltransferase: YHL012W, UGP1 (YKL035W).

Phosphatidylcholine (PC) biosynthesis, choline => PC (module M00090, complete in this genome)
Step 1: Choline <=> Choline phosphate. ATP + Choline <=> ADP + Choline phosphate (R01021, EC 2.7.1.32). Catalysed by choline kinase: CKI1 (YLR133W).
Step 2: Choline phosphate <=> CDP-choline. CTP + Choline phosphate <=> Diphosphate + CDP-choline (R01890, EC 2.7.7.15). Catalysed by choline-phosphate cytidylyltransferase: PCT1 (YGR202C).
Step 3: CDP-choline <=> Phosphatidylcholine. CDP-choline + 1,2-Diacyl-sn-glycerol <=> CMP + Phosphatidylcholine (R01321, EC 2.7.8.2). Catalysed by diacylglycerol cholinephosphotransferase: CPT1 (YNL130C).

Phosphatidylcholine (PC) biosynthesis, PE => PC (module M00091, complete in this genome)
Step 1: Phosphatidylethanolamine <=> Phosphatidyl-N-methylethanolamine. S-Adenosyl-L-methionine + Phosphatidylethanolamine <=> S-Adenosyl-L-homocysteine + Phosphatidyl-N-methylethanolamine (R02056, EC 2.1.1.17). Catalysed by phosphatidylethanolamine/phosphatidyl-N-methylethanolamine N-methyltransferase: OPI3 (YJR073C); phosphatidylethanolamine N-methyltransferase: CHO2 (YGR157W).
Step 2: Phosphatidyl-N-methylethanolamine <=> Phosphatidyl-N-dimethylethanolamine. S-Adenosyl-L-methionine + Phosphatidyl-N-methylethanolamine <=> S-Adenosyl-L-homocysteine + Phosphatidyl-N-dimethylethanolamine (R03424, EC 2.1.1.71). Catalysed by phosphatidylethanolamine/phosphatidyl-N-methylethanolamine N-methyltransferase: OPI3.
Step 3: Phosphatidyl-N-dimethylethanolamine <=> Phosphatidylcholine. S-Adenosyl-L-methionine + Phosphatidyl-N-dimethylethanolamine <=> S-Adenosyl-L-homocysteine + Phosphatidylcholine (R01320, EC 2.1.1.71). Catalysed by phosphatidylethanolamine/phosphatidyl-N-methylethanolamine N-methyltransferase: OPI3.

Phosphatidylethanolamine (PE) biosynthesis, ethanolamine => PE (module M00092, complete in this genome)
Step 1: Ethanolamine <=> Ethanolamine phosphate. ATP + Ethanolamine <=> ADP + Ethanolamine phosphate (R01468, EC 2.7.1.82). Catalysed by ethanolamine kinase: EKI1 (YDR147W).
Step 2: Ethanolamine phosphate <=> CDP-ethanolamine. CTP + Ethanolamine phosphate <=> Diphosphate + CDP-ethanolamine (R02038, EC 2.7.7.14). Catalysed by ethanolamine-phosphate cytidylyltransferase: ECT1 (YGR007W).
Step 3: CDP-ethanolamine <=> Phosphatidylethanolamine. CDP-ethanolamine + 1,2-Diacyl-sn-glycerol <=> CMP + Phosphatidylethanolamine (R02057, EC 2.7.8.1). Catalysed by ethanolaminephosphotransferase: EPT1 (YHR123W).

Phosphatidylethanolamine (PE) biosynthesis, PA => PS => PE (module M00093, complete in this genome)
Step 1: Phosphatidate <=> CDP-diacylglycerol. CTP + Phosphatidate <=> Diphosphate + CDP-diacylglycerol (R01799, EC 2.7.7.41). Catalysed by phosphatidate cytidylyltransferase: CDS1 (YBR029C).
Step 2: CDP-diacylglycerol <=> Phosphatidylserine. CDP-diacylglycerol + L-Serine <=> CMP + Phosphatidylserine (R01800, EC 2.7.8.8). Catalysed by CDP-diacylglycerol---serine O-phosphatidyltransferase: CHO1 (YER026C).
Step 3: Phosphatidylserine <=> Phosphatidylethanolamine. Phosphatidylserine <=> Phosphatidylethanolamine + CO2 (R02055, EC 4.1.1.65). Catalysed by phosphatidylserine decarboxylase: PSD2 (YGR170W), PSD1 (YNL169C).

Arginine biosynthesis, ornithine => arginine (module M00844, complete in this genome)
Step 1: Carbamoyl phosphate + L-Ornithine <=> L-Citrulline. Carbamoyl phosphate + L-Ornithine <=> Orthophosphate + L-Citrulline (R01398, EC 2.1.3.3). Catalysed by ornithine carbamoyltransferase: ARG3 (YJL088W).
Step 2: L-Citrulline + L-Aspartate <=> N-(L-Arginino)succinate. ATP + L-Citrulline + L-Aspartate <=> AMP + Diphosphate + N-(L-Arginino)succinate (R01954, EC 6.3.4.5). Catalysed by argininosuccinate synthase: ARG1 (YOL058W).
Step 3: N-(L-Arginino)succinate <=> L-Arginine + Fumarate. N-(L-Arginino)succinate <=> Fumarate + L-Arginine (R01086, EC 4.3.2.1). Catalysed by argininosuccinate lyase: ARG4 (YHR018C).

Glycogen biosynthesis, glucose-1P => glycogen/starch (module M00854, complete in this genome)
Step 1: D-Glucose 1-phosphate <=> UDP-glucose. Reaction R00289 (YHL012W, UGP1), as in step 3 of module M00549.
Step 2: UDP-glucose <=> Amylose. UDP-glucose + Amylose <=> UDP + Amylose (R00292, EC 2.4.1.11). Catalysed by glycogen synthase: GSY1 (YFR015C), GSY2 (YLR258W); glycogenin: GLG2 (YJL137C), GLG1 (YKR058W).
Step 3: From the substrate of step 1: D-Glucose 1-phosphate <=> ADP-glucose. Reaction R00948. No gene is listed for this step.
Step 4: ADP-glucose <=> Amylose. Reaction R02421. No gene is listed for this step.
Step 5: Amylose <=> Starch (R02110, EC 2.4.1.18). Catalysed by 1,4-alpha-glucan branching enzyme: GLC3 (YEL011W).

GDP-Man biosynthesis, Man => GDP-Man (module M01015, complete in this genome)
Step 1: D-Mannose <=> D-Mannose 6-phosphate. ATP + D-Mannose <=> ADP + D-Mannose 6-phosphate (R01326, EC 2.7.1.1). Catalysed by hexokinase: GLK1, EMI2, HXK1, HXK2, NGK1.
Step 2: D-Mannose 6-phosphate <=> D-Mannose 1-phosphate (R01818, EC 5.4.2.8). Catalysed by phosphomannomutase: SEC53 (YFL045C).
Step 3: D-Mannose 1-phosphate <=> GDP-mannose. GTP + D-Mannose 1-phosphate <=> Diphosphate + GDP-mannose (R00885, EC 2.7.7.13). Catalysed by mannose-1-phosphate guanylyltransferase: PSA1 (YDL055C).

Polyamine biosynthesis, arginine => ornithine => putrescine (module M00134, complete in this genome)
Step 1: L-Arginine <=> L-Ornithine. L-Arginine + H2O <=> L-Ornithine + Urea (R00551, EC 3.5.3.1). Catalysed by arginase: CAR1 (YPL111W).
Step 2: L-Ornithine <=> Putrescine. L-Ornithine <=> Putrescine + CO2 (R00670, EC 4.1.1.17). Catalysed by ornithine decarboxylase: SPE1 (YKL184W).

Cysteine biosynthesis, homocysteine + serine => cysteine (module M00338, complete in this genome)
Step 1: L-Serine + L-Homocysteine <=> L-Cystathionine. L-Serine + L-Homocysteine <=> L-Cystathionine + H2O (R01290, EC 4.2.1.22). Catalysed by cystathionine beta-synthase: CYS4 (YGR155W).
Step 2: L-Cystathionine <=> L-Cysteine. L-Cystathionine + H2O <=> L-Cysteine + Ammonia + 2-Oxobutanoate (R01001, EC 4.4.1.1). Catalysed by cystathionine gamma-lyase: CYS3 (YAL012W).

Sphingosine degradation (module M00100, complete in this genome)
Step 1: Sphingosine <=> Sphingosine 1-phosphate. Sphingosine + ATP <=> Sphingosine 1-phosphate + ADP (R01926, EC 2.7.1.91). Catalysed by sphingosine kinase: LCB5 (YLR260W), LCB4 (YOR171C).
Step 2: Sphingosine 1-phosphate <=> Ethanolamine phosphate. Sphingosine 1-phosphate <=> Ethanolamine phosphate + Hexadecenal (R06516, EC 4.1.2.27). Catalysed by sphinganine-1-phosphate aldolase: DPL1 (YDR294C).

Glycogen degradation, glycogen => glucose-6P (module M00855, complete in this genome)
Step 1: Starch <=> D-Glucose 1-phosphate. Starch + Orthophosphate <=> Amylose + D-Glucose 1-phosphate (R02111, EC 2.4.1.1). Catalysed by glycogen phosphorylase: GPH1 (YPR160W); glycogen debranching enzyme: GDB1 (YPR184W).
Step 2: D-Glucose 1-phosphate <=> D-Glucose 6-phosphate (R08639, EC 5.4.2.2). Catalysed by phosphoglucomutase: PGM1, PGM2, PRM15.

Lipoic acid biosynthesis, eukaryotes, octanoyl-ACP => dihydrolipoyl-H (module M00882, complete in this genome)
Step 1: Octanoyl-[acp] <=> [Glycine cleavage system H]-N6-octanoyl-L-lysine. Octanoyl-[acp] + Glycine cleavage system H <=> [Glycine cleavage system H]-N6-octanoyl-L-lysine + Acyl-carrier protein (R12428, EC 2.3.1.181). Catalysed by lipoyl(octanoyl) transferase 2: LIP2 (YLR239C).
Step 2: [Glycine cleavage system H]-N6-octanoyl-L-lysine <=> Dihydrolipoylprotein. [Glycine cleavage system H]-N6-octanoyl-L-lysine + [Fe-S] cluster scaffold protein carrying a [4Fe-4S]2+ cluster + 2 S-Adenosyl-L-methionine + 2 Reduced [2Fe-2S] ferredoxin + 8 H+ <=> Dihydrolipoylprotein + [Fe-S] cluster scaffold protein + 2 Hydrogen sulfide + 4 Fe2+ + 2 L-Methionine + 2 5'-Deoxyadenosine + 2 Oxidized [2Fe-2S] ferredoxin (R12424, EC 2.8.1.8). Catalysed by lipoyl synthase: LIP5 (YOR196C).

Lipoic acid biosynthesis, octanoyl-CoA => dihydrolipoyl-E2 (module M00884, complete in this genome)
Step 1: Octanoyl-CoA <=> [Lipoyl-carrier protein E2]-N6-octanoyl-L-lysine. Octanoyl-CoA + Lipoyl-carrier protein E2 <=> [Lipoyl-carrier protein E2]-N6-octanoyl-L-lysine + CoA (R12431, EC 2.3.1.-). Catalysed by octanoyl-CoA:protein transferase: AIM22 (YJL046W).
Step 2: [Lipoyl-carrier protein E2]-N6-octanoyl-L-lysine <=> Enzyme N6-(dihydrolipoyl)lysine. [Lipoyl-carrier protein E2]-N6-octanoyl-L-lysine + [Fe-S] cluster scaffold protein carrying a [4Fe-4S]2+ cluster + 2 S-Adenosyl-L-methionine + 2 Reduced [2Fe-2S] ferredoxin + 8 H+ <=> Enzyme N6-(dihydrolipoyl)lysine + [Fe-S] cluster scaffold protein + 2 Hydrogen sulfide + 4 Fe2+ + 2 L-Methionine + 2 5'-Deoxyadenosine + 2 Oxidized [2Fe-2S] ferredoxin (R12423, EC 2.8.1.8). Catalysed by lipoyl synthase: LIP5.

beta-Oxidation (module M00087, partly present)
Step 1: Palmitoyl-CoA <=> trans-Hexadec-2-enoyl-CoA. Palmitoyl-CoA + FAD <=> trans-Hexadec-2-enoyl-CoA + FADH2 (R01279, EC 1.3.3.6). Catalysed by acyl-CoA oxidase: POX1 (YGL205W).
Step 2: trans-Hexadec-2-enoyl-CoA <=> (S)-3-Hydroxyhexadecanoyl-CoA. Reaction R04738. No gene is listed for this step.
Step 3: (S)-3-Hydroxyhexadecanoyl-CoA <=> 3-Oxopalmitoyl-CoA. Reaction R04737. No gene is listed for this step.
Step 4: 3-Oxopalmitoyl-CoA <=> Tetradecanoyl-CoA + Acetyl-CoA. Tetradecanoyl-CoA + Acetyl-CoA <=> CoA + 3-Oxopalmitoyl-CoA (R03991, EC 2.3.1.16). Catalysed by acetyl-CoA acyltransferase 1: POT1.
Step 5: Tetradecanoyl-CoA <=> trans-Tetradec-2-enoyl-CoA. Tetradecanoyl-CoA + FAD <=> trans-Tetradec-2-enoyl-CoA + FADH2 (R03990, EC 1.3.3.6). Catalysed by acyl-CoA oxidase: POX1.
Step 6: trans-Tetradec-2-enoyl-CoA <=> (S)-3-Hydroxytetradecanoyl-CoA. Reaction R04740. No gene is listed for this step.
Step 7: (S)-3-Hydroxytetradecanoyl-CoA <=> 3-Oxotetradecanoyl-CoA. Reaction R04739. No gene is listed for this step.
Step 8: 3-Oxotetradecanoyl-CoA <=> Lauroyl-CoA + Acetyl-CoA. Lauroyl-CoA + Acetyl-CoA <=> CoA + 3-Oxotetradecanoyl-CoA (R03858, EC 2.3.1.16). Catalysed by acetyl-CoA acyltransferase 1: POT1.
Step 9: Lauroyl-CoA <=> 2-trans-Dodecenoyl-CoA. Lauroyl-CoA + FAD <=> 2-trans-Dodecenoyl-CoA + FADH2 (R03857, EC 1.3.3.6). Catalysed by acyl-CoA oxidase: POX1.
Step 10: 2-trans-Dodecenoyl-CoA <=> (S)-3-Hydroxydodecanoyl-CoA. Reaction R04170. No gene is listed for this step.
Step 11: (S)-3-Hydroxydodecanoyl-CoA <=> 3-Oxododecanoyl-CoA. Reaction R04741. No gene is listed for this step.
Step 12: 3-Oxododecanoyl-CoA <=> Decanoyl-CoA + Acetyl-CoA. Decanoyl-CoA + Acetyl-CoA <=> CoA + 3-Oxododecanoyl-CoA (R04742, EC 2.3.1.16). Catalysed by acetyl-CoA acyltransferase 1: POT1.
Step 13: Decanoyl-CoA <=> trans-Dec-2-enoyl-CoA. Decanoyl-CoA + FAD <=> trans-Dec-2-enoyl-CoA + FADH2 (R04754, EC 1.3.3.6). Catalysed by acyl-CoA oxidase: POX1.
Step 14: trans-Dec-2-enoyl-CoA <=> (S)-Hydroxydecanoyl-CoA. Reaction R04744. No gene is listed for this step.
Step 15: (S)-Hydroxydecanoyl-CoA <=> 3-Oxodecanoyl-CoA. Reaction R04743. No gene is listed for this step.
Step 16: 3-Oxodecanoyl-CoA <=> Octanoyl-CoA + Acetyl-CoA. Octanoyl-CoA + Acetyl-CoA <=> CoA + 3-Oxodecanoyl-CoA (R03778, EC 2.3.1.16). Catalysed by acetyl-CoA acyltransferase 1: POT1.
Step 17: Octanoyl-CoA <=> trans-Oct-2-enoyl-CoA. Octanoyl-CoA + FAD <=> trans-Oct-2-enoyl-CoA + FADH2 (R03777, EC 1.3.3.6). Catalysed by acyl-CoA oxidase: POX1.
Step 18: trans-Oct-2-enoyl-CoA <=> (S)-3-Hydroxyoctanoyl-CoA. Reaction R04746. No gene is listed for this step.
Step 19: (S)-3-Hydroxyoctanoyl-CoA <=> 3-Oxooctanoyl-CoA. Reaction R04745. No gene is listed for this step.
Step 20: 3-Oxooctanoyl-CoA <=> Hexanoyl-CoA + Acetyl-CoA. Hexanoyl-CoA + Acetyl-CoA <=> CoA + 3-Oxooctanoyl-CoA (R04747, EC 2.3.1.16). Catalysed by acetyl-CoA acyltransferase 1: POT1.
Step 21: Hexanoyl-CoA <=> trans-Hex-2-enoyl-CoA. Hexanoyl-CoA + FAD <=> trans-Hex-2-enoyl-CoA + FADH2 (R04751, EC 1.3.3.6). Catalysed by acyl-CoA oxidase: POX1.
Step 22: trans-Hex-2-enoyl-CoA <=> (S)-Hydroxyhexanoyl-CoA. Reaction R04749. No gene is listed for this step.
Step 23: (S)-Hydroxyhexanoyl-CoA <=> 3-Oxohexanoyl-CoA. Reaction R04748. No gene is listed for this step.
Step 24: 3-Oxohexanoyl-CoA <=> Butanoyl-CoA + Acetyl-CoA. Acetyl-CoA + Butanoyl-CoA <=> CoA + 3-Oxohexanoyl-CoA (R01177, EC 2.3.1.16, 2.3.1.9). Catalysed by acetyl-CoA C-acetyltransferase: ERG10; acetyl-CoA acyltransferase 1: POT1.
Step 25: Butanoyl-CoA <=> Crotonoyl-CoA. Butanoyl-CoA + FAD <=> FADH2 + Crotonoyl-CoA (R01175, EC 1.3.3.6). Catalysed by acyl-CoA oxidase: POX1.
Step 26: Crotonoyl-CoA <=> (S)-3-Hydroxybutanoyl-CoA. Reaction R03026. No gene is listed for this step.
Step 27: (S)-3-Hydroxybutanoyl-CoA <=> Acetoacetyl-CoA. Reaction R01975. No gene is listed for this step.
Step 28: Acetoacetyl-CoA <=> Acetyl-CoA. Reaction R00238 (ERG10, POT1), as in step 1 of module M00095.

Tetrahydrofolate biosynthesis, GTP => THF (module M00126, partly present)
Step 1: GTP <=> Formamidopyrimidine nucleoside triphosphate. GTP + H2O <=> Formamidopyrimidine nucleoside triphosphate (R00428, EC 3.5.4.16). Catalysed by GTP cyclohydrolase IA: FOL2 (YGR267C).
Step 2: Formamidopyrimidine nucleoside triphosphate <=> 2,5-Diaminopyrimidine nucleoside triphosphate. Formamidopyrimidine nucleoside triphosphate + H2O <=> 2,5-Diaminopyrimidine nucleoside triphosphate + Formate (R05046, EC 3.5.4.16). Catalysed by GTP cyclohydrolase IA: FOL2.
Step 3: 2,5-Diaminopyrimidine nucleoside triphosphate <=> 2,5-Diamino-6-(5'-triphosphoryl-3',4'-trihydroxy-2'-oxopentyl)-amino-4-oxopyrimidine (R05048, EC 3.5.4.16). Catalysed by GTP cyclohydrolase IA: FOL2.
Step 4: 2,5-Diamino-6-(5'-triphosphoryl-3',4'-trihydroxy-2'-oxopentyl)-amino-4-oxopyrimidine <=> 7,8-Dihydroneopterin 3'-triphosphate. 7,8-Dihydroneopterin 3'-triphosphate + H2O <=> 2,5-Diamino-6-(5'-triphosphoryl-3',4'-trihydroxy-2'-oxopentyl)-amino-4-oxopyrimidine (R04639, EC 3.5.4.16). Catalysed by GTP cyclohydrolase IA: FOL2.
Step 5: 7,8-Dihydroneopterin 3'-triphosphate <=> Dihydroneopterin phosphate. Reaction R04638. No gene is listed for this step.
Step 6: Dihydroneopterin phosphate <=> 7,8-Dihydroneopterin. Reaction R04621. No gene is listed for this step.
- Alternative to steps 5-6: 7,8-Dihydroneopterin 3'-triphosphate <=> 7,8-Dihydroneopterin. 7,8-Dihydroneopterin 3'-triphosphate + 3 H2O <=> 7,8-Dihydroneopterin + 3 Orthophosphate (R04620, EC 3.1.3.1). Catalysed by alkaline phosphatase: PHO8.
Step 7: 7,8-Dihydroneopterin <=> 6-(Hydroxymethyl)-7,8-dihydropterin. 7,8-Dihydroneopterin <=> Glycolaldehyde + 6-(Hydroxymethyl)-7,8-dihydropterin (R03504, EC 4.1.2.25). Catalysed by dihydroneopterin aldolase / 2-amino-4-hydroxy-6-hydroxymethyldihydropteridine diphosphokinase / dihydropteroate synthase: FOL1 (YNL256W).
Step 8: 6-(Hydroxymethyl)-7,8-dihydropterin <=> 6-Hydroxymethyl-7,8-dihydropterin diphosphate. ATP + 6-(Hydroxymethyl)-7,8-dihydropterin <=> AMP + 6-Hydroxymethyl-7,8-dihydropterin diphosphate (R03503, EC 2.7.6.3). Catalysed by dihydroneopterin aldolase / 2-amino-4-hydroxy-6-hydroxymethyldihydropteridine diphosphokinase / dihydropteroate synthase: FOL1.
Step 9: From the product of step 7: 6-(Hydroxymethyl)-7,8-dihydropterin <=> Dihydropteroate. 6-(Hydroxymethyl)-7,8-dihydropterin + 4-Aminobenzoate <=> Dihydropteroate + H2O (R03066, EC 2.5.1.15). Catalysed by dihydroneopterin aldolase / 2-amino-4-hydroxy-6-hydroxymethyldihydropteridine diphosphokinase / dihydropteroate synthase: FOL1.
Step 10: From the product of step 8: 6-Hydroxymethyl-7,8-dihydropterin diphosphate <=> Dihydropteroate. 6-Hydroxymethyl-7,8-dihydropterin diphosphate + 4-Aminobenzoate <=> Diphosphate + Dihydropteroate (R03067, EC 2.5.1.15). Catalysed by dihydroneopterin aldolase / 2-amino-4-hydroxy-6-hydroxymethyldihydropteridine diphosphokinase / dihydropteroate synthase: FOL1.
Step 11: Dihydropteroate <=> Dihydrofolate. ATP + Dihydropteroate + L-Glutamate <=> ADP + Orthophosphate + Dihydrofolate (R02237, EC 6.3.2.12, 6.3.2.17). Catalysed by folylpolyglutamate synthase: MET7 (YOR241W); dihydrofolate synthase: RMA1 (YKL132C), FOL3 (YMR113W).
Step 12: Dihydrofolate <=> Tetrahydrofolate. Tetrahydrofolate + NAD+ <=> Dihydrofolate + NADH + H+ (R00936, EC 1.5.1.3). Catalysed by dihydrofolate reductase: DFR1 (YOR236W). Alternatively: Tetrahydrofolate + NADP+ <=> Dihydrofolate + NADPH + H+ (R00939, EC 1.5.1.3). Catalysed by dihydrofolate reductase: DFR1.

Photorespiration (module M00532, partly present)
Step 1: D-Ribulose 1,5-bisphosphate <=> 2-Phosphoglycolate + 3-Phospho-D-glycerate. Reaction R03140. No gene is listed for this step.
Step 2: 2-Phosphoglycolate <=> Glycolate. Reaction R01334. No gene is listed for this step.
Step 3: Glycolate + Oxygen <=> Glyoxylate + Hydrogen peroxide. Reaction R00475. No gene is listed for this step.
Step 4: Hydrogen peroxide => Oxygen. 2 Hydrogen peroxide <=> Oxygen + 2 H2O (R00009, EC 1.11.1.6). Catalysed by catalase: CTA1 (YDR256C), CTT1 (YGR088W).
Step 5: From the product of step 3: Glyoxylate + L-Glutamate <=> 2-Oxoglutarate + Glycine. Glycine + 2-Oxoglutarate <=> Glyoxylate + L-Glutamate (R00372, EC 2.6.1.44). Catalysed by alanine-glyoxylate transaminase / serine-glyoxylate transaminase / serine-pyruvate transaminase: AGX1 (YFL030W).
- Alternative to step 5: Glyoxylate <=> Glycine. L-Alanine + Glyoxylate <=> Pyruvate + Glycine (R00369, EC 2.6.1.44). Catalysed by alanine-glyoxylate transaminase / serine-glyoxylate transaminase / serine-pyruvate transaminase: AGX1.
Step 6: Glycine <=> L-Serine. Reaction R00945 (SHM1, SHM2), as in step 1 of module M00141.
Step 7: L-Serine + Glyoxylate <=> Hydroxypyruvate + Glycine (R00588, EC 2.6.1.45). Catalysed by alanine-glyoxylate transaminase / serine-glyoxylate transaminase / serine-pyruvate transaminase: AGX1.
Step 8: Hydroxypyruvate <=> D-Glycerate. D-Glycerate + NAD+ <=> Hydroxypyruvate + NADH + H+ (R01388, EC 1.1.1.26). Catalysed by glyoxylate reductase: GOR1 (YNL274C).
Step 9: D-Glycerate <=> 3-Phospho-D-glycerate. ATP + D-Glycerate <=> ADP + 3-Phospho-D-glycerate (R01514, EC 2.7.1.31). Catalysed by D-glycerate 3-kinase: TDA10 (YGR205W).
Step 10: From the product of step 7: Glycine <=> Ammonia. Reaction R01221 (GCV2, LPD1, GCV1, GCV3), as in step 4 of module M00621.

Siroheme biosynthesis, glutamyl-tRNA => siroheme (module M00846, partly present)
Step 1: L-Glutamyl-tRNA(Glu) <=> (S)-4-Amino-5-oxopentanoate. Reaction R04109. No gene is listed for this step.
Step 2: (S)-4-Amino-5-oxopentanoate <=> 5-Aminolevulinate. Reaction R02272. No gene is listed for this step.
Step 3: 5-Aminolevulinate <=> Porphobilinogen. Reaction R00036 (HEM2), as in step 2 of module M00868.
Step 4: Porphobilinogen <=> Hydroxymethylbilane. Reaction R00084 (HEM3), as in step 3 of module M00868.
Step 5: Hydroxymethylbilane <=> Uroporphyrinogen III. Reaction R03165 (HEM4), as in step 4 of module M00868.
Step 6: Uroporphyrinogen III <=> Precorrin 2. 2 S-Adenosyl-L-methionine + Uroporphyrinogen III <=> 2 S-Adenosyl-L-homocysteine + Precorrin 2 (R03194, EC 2.1.1.107). Catalysed by uroporphyrin-III C-methyltransferase: MET1 (YKR069W).
Step 7: Precorrin 2 <=> Sirohydrochlorin. Precorrin 2 + NAD+ <=> Sirohydrochlorin + NADH + H+ (R03947, EC 1.3.1.76). Catalysed by precorrin-2 dehydrogenase / sirohydrochlorin ferrochelatase: MET8 (YBR213W).
Step 8: Sirohydrochlorin <=> Siroheme. Siroheme + 2 H+ <=> Fe2+ + Sirohydrochlorin (R02864, EC 4.99.1.4). Catalysed by precorrin-2 dehydrogenase / sirohydrochlorin ferrochelatase: MET8.

Heme biosynthesis, bacteria, glutamyl-tRNA => coproporphyrin III => heme (module M00926, partly present)
Step 1: L-Glutamyl-tRNA(Glu) <=> (S)-4-Amino-5-oxopentanoate. Reaction R04109. No gene is listed for this step.
Step 2: (S)-4-Amino-5-oxopentanoate <=> 5-Aminolevulinate. Reaction R02272. No gene is listed for this step.
Step 3: 5-Aminolevulinate <=> Porphobilinogen. Reaction R00036 (HEM2), as in step 2 of module M00868.
Step 4: Porphobilinogen <=> Hydroxymethylbilane. Reaction R00084 (HEM3), as in step 3 of module M00868.
Step 5: Hydroxymethylbilane <=> Uroporphyrinogen III. Reaction R03165 (HEM4), as in step 4 of module M00868.
Step 6: Uroporphyrinogen III <=> Coproporphyrinogen III. Reaction R03197 (HEM12), as in step 5 of module M00868.
Step 7: Coproporphyrinogen III <=> Coproporphyrin III. Coproporphyrinogen III + 3 Oxygen <=> Coproporphyrin III + 3 Hydrogen peroxide (R04178, EC 1.3.3.15). Catalysed by protoporphyrinogen/coproporphyrinogen III oxidase: HEM14.
Step 8: Coproporphyrin III <=> Fe-coproporphyrin III. Fe-coproporphyrin III + 2 H+ <=> Coproporphyrin III + Fe2+ (R11329, EC 4.99.1.9). Catalysed by protoporphyrin/coproporphyrin ferrochelatase: HEM15.
Step 9: Fe-coproporphyrin III <=> Heme. Reaction R11522. No gene is listed for this step.

beta-Oxidation, peroxisome, VLCFA (module M00861, partly present)
Step 1: (6Z,9Z,12Z,15Z,18Z,21Z)-Tetracosahexaenoyl-CoA => (2E,6Z,9Z,12Z,15Z,18Z,21Z)-Tetracosaheptaenoyl-CoA. (6Z,9Z,12Z,15Z,18Z,21Z)-Tetracosahexaenoyl-CoA + Oxygen <=> (2E,6Z,9Z,12Z,15Z,18Z,21Z)-Tetracosaheptaenoyl-CoA + Hydrogen peroxide (R07934, EC 1.3.3.6). Catalysed by acyl-CoA oxidase: POX1.
Step 2: (2E,6Z,9Z,12Z,15Z,18Z,21Z)-Tetracosaheptaenoyl-CoA => (3R,6Z,9Z,12Z,15Z,18Z,21Z)-3-Hydroxytetracosahexaenoyl-CoA. Reaction R07935. No gene is listed for this step.
Step 3: (3R,6Z,9Z,12Z,15Z,18Z,21Z)-3-Hydroxytetracosahexaenoyl-CoA => (6Z,9Z,12Z,15Z,18Z,21Z)-3-Oxotetracosahexaenoyl-CoA. Reaction R07936. No gene is listed for this step.
Step 4: (6Z,9Z,12Z,15Z,18Z,21Z)-3-Oxotetracosahexaenoyl-CoA => (4Z,7Z,10Z,13Z,16Z,19Z)-Docosahexaenoyl-CoA. (4Z,7Z,10Z,13Z,16Z,19Z)-Docosahexaenoyl-CoA + Acetyl-CoA <=> CoA + (6Z,9Z,12Z,15Z,18Z,21Z)-3-Oxotetracosahexaenoyl-CoA (R07937, EC 2.3.1.16). Catalysed by acetyl-CoA acyltransferase 1: POT1.
Step 5: New starting compound: (6Z,9Z,12Z,15Z,18Z)-Tetracosapentaenoyl-CoA => (2E,6Z,9Z,12Z,15Z,18Z)-Tetracosahexaenoyl-CoA. (6Z,9Z,12Z,15Z,18Z)-Tetracosapentaenoyl-CoA + Oxygen <=> (2E,6Z,9Z,12Z,15Z,18Z)-Tetracosahexaenoyl-CoA + Hydrogen peroxide (R07950, EC 1.3.3.6). Catalysed by acyl-CoA oxidase: POX1.
Step 6: (2E,6Z,9Z,12Z,15Z,18Z)-Tetracosahexaenoyl-CoA => (3R,6Z,9Z,12Z,15Z,18Z)-3-Hydroxytetracosapentaenoyl-CoA. Reaction R07951. No gene is listed for this step.
Step 7: (3R,6Z,9Z,12Z,15Z,18Z)-3-Hydroxytetracosapentaenoyl-CoA => (6Z,9Z,12Z,15Z,18Z)-3-Oxotetracosapentaenoyl-CoA. Reaction R07952. No gene is listed for this step.
Step 8: (6Z,9Z,12Z,15Z,18Z)-3-Oxotetracosapentaenoyl-CoA => (4Z,7Z,10Z,13Z,16Z)-Docosapentaenoyl-CoA. (4Z,7Z,10Z,13Z,16Z)-Docosapentaenoyl-CoA + Acetyl-CoA <=> CoA + (6Z,9Z,12Z,15Z,18Z)-3-Oxotetracosapentaenoyl-CoA (R07953, EC 2.3.1.16). Catalysed by acetyl-CoA acyltransferase 1: POT1.

Inositol phosphate metabolism, PI=> PIP2 => Ins(1,4,5)P3 => Ins(1,3,4,5)P4 (module M00130, partly present)
Step 1: 1-Phosphatidyl-D-myo-inositol <=> 1-Phosphatidyl-1D-myo-inositol 4-phosphate. ATP + 1-Phosphatidyl-D-myo-inositol <=> ADP + 1-Phosphatidyl-1D-myo-inositol 4-phosphate (R03361, EC 2.7.1.67). Catalysed by phosphatidylinositol 4-kinase A: STT4 (YLR305C); phosphatidylinositol 4-kinase type 2: LSB6 (YJL100W); phosphatidylinositol 4-kinase B: PIK1 (YNL267W).
Step 2: 1-Phosphatidyl-1D-myo-inositol 4-phosphate <=> 1-Phosphatidyl-D-myo-inositol 4,5-bisphosphate. ATP + 1-Phosphatidyl-1D-myo-inositol 4-phosphate <=> ADP + 1-Phosphatidyl-D-myo-inositol 4,5-bisphosphate (R03469, EC 2.7.1.68). Catalysed by 1-phosphatidylinositol-4-phosphate 5-kinase: MSS4 (YDR208W).
Step 3: 1-Phosphatidyl-D-myo-inositol 4,5-bisphosphate <=> D-myo-Inositol 1,4,5-trisphosphate. 1-Phosphatidyl-D-myo-inositol 4,5-bisphosphate + H2O <=> D-myo-Inositol 1,4,5-trisphosphate + 1,2-Diacyl-sn-glycerol (R03435, EC 3.1.4.11). Catalysed by phosphatidylinositol phospholipase C, delta: PLC1 (YPL268W).
Step 4: D-myo-Inositol 1,4,5-trisphosphate <=> 1D-myo-Inositol 1,3,4,5-tetrakisphosphate. Reaction R03433. No gene is listed for this step.

Malonate semialdehyde pathway, propanoyl-CoA => acetyl-CoA (module M00013, partly present)
Step 1: Propanoyl-CoA <=> Propenoyl-CoA. Propanoyl-CoA + Oxygen <=> Propenoyl-CoA + Hydrogen peroxide (R12356, EC 1.3.3.6). Catalysed by acyl-CoA oxidase: POX1.
Step 2: Propenoyl-CoA <=> 3-Hydroxypropionyl-CoA. 3-Hydroxypropionyl-CoA <=> Propenoyl-CoA + H2O (R03045, EC 4.2.1.-). Catalysed by multifunctional beta-oxidation protein: FOX2 (YKR009C).
Step 3: 3-Hydroxypropionyl-CoA <=> 3-Hydroxypropanoate. 3-Hydroxypropanoate + CoA <=> 3-Hydroxypropionyl-CoA + H2O (R03158, EC 3.1.2.4). Catalysed by 3-hydroxyisobutyryl-CoA hydrolase: EHD3 (YDR036C).
Step 4: 3-Hydroxypropanoate <=> 3-Oxopropanoate. Reaction R01608. No gene is listed for this step.
Step 5: 3-Oxopropanoate <=> Acetyl-CoA. Reaction R00705 or R00706. No gene is listed for this step.

Biotin biosynthesis, pimeloyl-ACP/CoA => biotin (module M00123, partly present)
Step 1: Pimeloyl-[acyl-carrier protein] <=> 8-Amino-7-oxononanoate. Reaction R10124. No gene is listed for this step.
Step 2: New starting compound: Pimeloyl-CoA <=> 8-Amino-7-oxononanoate. Reaction R03210. No gene is listed for this step.
Step 3: 8-Amino-7-oxononanoate <=> 7,8-Diaminononanoate. S-Adenosyl-L-methionine + 8-Amino-7-oxononanoate <=> S-Adenosyl-4-methylthio-2-oxobutanoate + 7,8-Diaminononanoate (R03231, EC 2.6.1.62). Catalysed by adenosylmethionine---8-amino-7-oxononanoate aminotransferase: BIO3 (YNR058W).
Step 4: 7,8-Diaminononanoate <=> Dethiobiotin. ATP + 7,8-Diaminononanoate + CO2 <=> ADP + Orthophosphate + Dethiobiotin (R03182, EC 6.3.3.3). Catalysed by dethiobiotin synthetase: BIO4 (YNR057C).
Step 5: Dethiobiotin <=> Biotin. Dethiobiotin + Sulfur donor + 2 S-Adenosyl-L-methionine + 2 e- + 2 H+ <=> Biotin + 2 L-Methionine + 2 5'-Deoxyadenosine (R01078, EC 2.8.1.6). Catalysed by biotin synthase: BIO2 (YGR286C).

Sphingosine biosynthesis (module M00099, partly present)
Step 1: Palmitoyl-CoA <=> 3-Dehydrosphinganine. Palmitoyl-CoA + L-Serine <=> 3-Dehydrosphinganine + CoA + CO2 (R01281, EC 2.3.1.50). Catalysed by serine palmitoyltransferase: LCB2 (YDR062W), LCB1 (YMR296C).
Step 2: 3-Dehydrosphinganine <=> Sphinganine. Sphinganine + NADP+ <=> 3-Dehydrosphinganine + NADPH + H+ (R02978, EC 1.1.1.102). Catalysed by 3-dehydrosphinganine reductase: TSC10 (YBR265W).
Step 3: Sphinganine <=> Dihydroceramide. Acyl-CoA + Sphinganine <=> CoA + Dihydroceramide (R06517, EC 2.3.1.297). Catalysed by very-long-chain ceramide synthase: LAG1 (YHL003C), LAC1 (YKL008C).
Step 4: Dihydroceramide <=> N-Acylsphingosine. Reaction R06519. No gene is listed for this step.
Step 5: N-Acylsphingosine <=> Sphingosine. Reaction R01494. No gene is listed for this step.
